One subsystem of 904144.3 (emmamglass/bacterialvaginosis_interactions), a genome-scale metabolic model of Gardnerella greenwoodii 101: 14 reactions and 9 genes.
The model file names no subsystems; reactions are grouped by the subsystem or pathway that their identifiers have in BiGG, VMH, KEGG or MetaCyc, so a group may be only a fragment of its pathway.
Identifiers like lpil:LIP_0154 are KEGG genes, often of other species, which seem to stand in for this genome's matching genes.

1. 5-Formyltetrahydrofolate Cyclo-Ligase, EC 6.3.3.2
   5-Formyltetrahydrofolate + ATP => ADP + Phosphate + 5-10-Methenyltetrahydrofolate  (cytosol)
   Genes: lpil:LIP_0154

2. N2-Formyl-N1-(5-phospho-D-ribosyl)glycinamide formyltransferase, EC 2.1.2.2
   Tetrahydrofolate + N-Formyl-GAR + 2 H+ <=> 5-10-Methenyltetrahydrofolate + GAR + H2O  (cytosol)
   Genes: gva:HMPREF0424_1029

3. Methenyltetrahydrofolate Cyclohydrolase, EC 3.5.4.9
   H+ + 10-Formyltetrahydrofolate <=> H2O + 5-10-Methenyltetrahydrofolate  (cytosol)
   Genes: gva:HMPREF0424_0600

4. Methylenetetrahydrofolate Dehydrogenase (Nadp+), EC 1.5.1.5
   NADPH + 5-10-Methenyltetrahydrofolate <=> NADP + 5-10-Methylenetetrahydrofolate  (cytosol)
   Genes: gva:HMPREF0424_0600

5. 5-Methyltetrahydrofolate:Nad+ Oxidoreductase, EC 1.5.1.20
   NADH + H+ + 5-10-Methylenetetrahydrofolate <=> NAD + 5-Methyltetrahydrofolate  (cytosol)
   Genes: gva:HMPREF0424_0933

6. 5,10-methylenetetrahydrofolate reductase (FADH)-(NADP), EC 1.5.1.20
   NADPH + H+ + 5-10-Methylenetetrahydrofolate <=> NADP + 5-Methyltetrahydrofolate  (cytosol)
   Genes: gva:HMPREF0424_0933

7. 5,6,7,8-Tetrahydrofolate:Nadp+ Oxidoreductase, EC 1.5.1.3
   Folate + 2 NADPH + 2 H+ <=> 2 NADP + Tetrahydrofolate  (cytosol)
   Genes: gva:HMPREF0424_0405

8. 5,6,7,8-tetrahydrofolate:NADP+ oxidoreductase, EC 1.5.1.3
   NADP + Tetrahydrofolate <=> NADPH + H+ + Dihydrofolate  (cytosol)
   Genes: gva:HMPREF0424_0405

9. Dihydrofolate:NAD+ oxidoreductase, EC 1.5.1.3
   Dihydrofolate + NAD <=> NADH + H+ + Folate  (cytosol)
   Genes: gva:HMPREF0424_0405

10. 5,6,7,8-Tetrahydrofolate:NAD+ oxidoreductase, EC 1.5.1.3
   2 NAD + Tetrahydrofolate <=> 2 NADH + 2 H+ + Folate  (cytosol)
   Genes: gva:HMPREF0424_0405

11. Dihydrofolate:NADP+ oxidoreductase, EC 1.5.1.3
   NADP + Dihydrofolate <=> NADPH + H+ + Folate  (cytosol)
   Genes: gva:HMPREF0424_0405

12. 5,6,7,8-Tetrahydrofolate:NAD+ oxidoreductase, EC 1.5.1.3
   NADH + H+ + Dihydrofolate <=> NAD + Tetrahydrofolate  (cytosol)
   Genes: gva:HMPREF0424_0405

13. 10-Formyltetrahydrofolate:L-methionyl-tRNA N-formyltransferase, EC 2.1.2.9
   L-Methionyl-tRNA + 10-Formyltetrahydrofolate <=> N-Formylmethionyl-tRNA + H+ + Tetrahydrofolate  (cytosol)
   Genes: tmr:Tmar_0918 or exm:U719_10860 or gva:HMPREF0424_0899

14. Formate--Tetrahydrofolate Ligase, EC 6.3.4.3
   ATP + Formate + Tetrahydrofolate <=> ADP + Phosphate + 10-Formyltetrahydrofolate  (cytosol)
   Genes: gva:HMPREF0424_1261

Subsystem: One carbon pool by folate